KBase model GCF_000091565.1: Histidine metabolism
Organism: Erwinia amylovora CFBP1430
16 reactions and 14 genes.
The model file names no subsystems; reactions are grouped by the subsystem or pathway that their identifiers have in BiGG, VMH, KEGG or MetaCyc, so a group may be only a fragment of its pathway.

1. 5-Amino-2-oxopentanoate:2-oxoglutarate aminotransferase, EC 2.6.1.9
   2-Oxoglutarate + L-histidinol-phosphate <-> L-Glutamate + imidazole acetol-phosphate  (cytosol)
   Genes: EAMY_RS27560

2. N-Formyl-L-glutamate amidohydrolase, EC 3.5.1.68
   H2O + N-Formyl-L-glutamate <-> L-Glutamate + Formate  (cytosol)
   Genes: EAMY_RS23335

3. 1-(5-phospho-D-ribosyl)-ATP:diphosphate phospho-alpha-D-ribosyl-transferase, EC 2.4.2.17
   ATP + PRPP -> PPi + H+ + Phosphoribosyl-ATP  (cytosol)
   Genes: EAMY_RS27550

4. Phosphoribosyl-ATP pyrophosphohydrolase, EC 3.6.1.31
   H2O + Phosphoribosyl-ATP -> PPi + 2 H+ + Phosphoribosyl-AMP  (cytosol)
   Genes: EAMY_RS27585

5. 1-(5-phospho-D-ribosyl)-AMP 1,6-hydrolase, EC 3.5.4.19
   H2O + Phosphoribosyl-AMP <-> phosphoribosylformiminoaicar-phosphate  (cytosol)
   Genes: EAMY_RS27585

6. N-(5'-Phospho-D-ribosylformimino)-5-amino-1- (5''-phospho-D-ribosyl)-4-imidazolecarboxamide ketol-isomerase, EC 5.3.1.16
   H+ + phosphoribosylformiminoaicar-phosphate <-> phosphoribulosylformimino-AICAR-phosphate  (cytosol)
   Genes: EAMY_RS27575

7. Imidazole-glycerol-3-phosphate synthase, EC 2.4.2.-, 4.1.3.-, 4.3.2.10
   L-Glutamine + phosphoribulosylformimino-AICAR-phosphate -> L-Glutamate + 2 H+ + D-erythro-imidazol-glycerol-phosphate + AICAR  (cytosol)
   Genes: EAMY_RS27570 and EAMY_RS27580

8. D-erythro-1-(Imidazol-4-yl)glycerol 3-phosphate hydro-lyase, EC 4.2.1.19
   D-erythro-imidazol-glycerol-phosphate -> H2O + imidazole acetol-phosphate  (cytosol)
   Genes: EAMY_RS27565

9. L-Histidinol-phosphate phosphohydrolase, EC 3.1.3.15
   H2O + L-histidinol-phosphate -> Phosphate + L-Histidinol  (cytosol)
   Genes: EAMY_RS27565

10. L-Histidinol:NAD+ oxidoreductase, EC 1.1.1.23
   NAD + L-Histidinol <-> NADH + H+ + L-Histidinal  (cytosol)
   Genes: EAMY_RS27555

11. L-Histidinal:NAD+ oxidoreductase, EC 1.1.1.23
   H2O + NAD + L-Histidinal -> NADH + 2 H+ + L-Histidine  (cytosol)
   Genes: EAMY_RS27555

12. L-histidine ammonia-lyase (urocanate-forming), EC 4.3.1.3
   L-Histidine -> NH3 + Urocanate  (cytosol)
   Genes: EAMY_RS23310

13. 4,5-Dihydro-4-oxo-5-imidazolepropanoate hydro-lyase, EC 4.2.1.49
   H+ + 4-Imidazolone-5-propanoate <-> H2O + Urocanate  (cytosol)
   Genes: EAMY_RS23305

14. 4-imidazolone-5-propanoate amidohydrolase, EC 3.5.2.7
   H2O + H+ + 4-Imidazolone-5-propanoate -> N-Formimino-L-glutamate  (cytosol)
   Genes: EAMY_RS23330

15. N-Formimino-L-glutamate iminohydrolase, EC 3.5.3.13
   H2O + N-Formimino-L-glutamate <-> NH3 + N-Formyl-L-glutamate  (cytosol)
   Genes: EAMY_RS23325

16. Imidazole acetaldehyde:NAD+ oxidoreductase, EC 1.2.1.3
   H2O + NAD + Imidazole acetaldehyde -> NADH + 2 H+ + 4-Imidazoleacetate  (cytosol)
   Genes: EAMY_RS27070